# Valine, leucine and isoleucine biosynthesis - Rhodococcus sp. BH4
KEGG pathway rhbh00290
Organism: Rhodococcus sp. BH4 (Prokaryotes > Bacteria > Actinomycetota > Rhodococcus)
The steps and any description are KEGG's general ones. This genome's genes are matched to them by orthology.
Only part of this genome's gene assignments is listed here.
Class: Metabolism > Amino acid metabolism

Leucine biosynthesis, 2-oxoisovalerate => 2-oxoisocaproate (module M00432, complete in this genome):
1) 3-Methyl-2-oxobutanoic acid + Acetyl-CoA => alpha-Isopropylmalate. alpha-Isopropylmalate + CoA <=> Acetyl-CoA + 3-Methyl-2-oxobutanoic acid + H2O (R01213, EC 2.3.3.13). Catalysed by 2-isopropylmalate synthase: A0W34_02210, A0W34_05105.
2) alpha-Isopropylmalate <=> (2R,3S)-3-Isopropylmalate. alpha-Isopropylmalate <=> 2-Isopropylmaleate + H2O (R03968, EC 4.2.1.33). Catalysed by 3-isopropylmalate/(R)-2-methylmalate dehydratase large subunit: A0W34_11620. Then: (2R,3S)-3-Isopropylmalate <=> 2-Isopropylmaleate + H2O (R04001, EC 4.2.1.33). Catalysed by 3-isopropylmalate/(R)-2-methylmalate dehydratase large subunit: A0W34_11620.
3) (2R,3S)-3-Isopropylmalate => 4-Methyl-2-oxopentanoate. (2R,3S)-3-Isopropylmalate + NAD+ <=> (2S)-2-Isopropyl-3-oxosuccinate + NADH + H+ (R04426, EC 1.1.1.85). Catalysed by 3-isopropylmalate dehydrogenase: A0W34_11575. Then: 4-Methyl-2-oxopentanoate + CO2 <=> (2S)-2-Isopropyl-3-oxosuccinate (R01652). Non-enzymatic.

Further reactions:
  Pyruvate => (S)-2-Acetolactate. (S)-2-Acetolactate + CO2 <=> 2 Pyruvate (R00226, EC 2.2.1.6). Catalysed by acetolactate synthase I/II/III large subunit: A0W34_11555; acetolactate synthase I/III small subunit: A0W34_11560.
  (R)-2,3-Dihydroxy-3-methylbutanoate => 3-Methyl-2-oxobutanoic acid. (R)-2,3-Dihydroxy-3-methylbutanoate <=> 3-Methyl-2-oxobutanoic acid + H2O (R04441, EC 4.2.1.9). Catalysed by dihydroxy-acid dehydratase: A0W34_24275.
  2-Oxobutanoate => (S)-2-Aceto-2-hydroxybutanoate. Pyruvate + 2-Oxobutanoate <=> (S)-2-Aceto-2-hydroxybutanoate + CO2 (R08648, EC 2.2.1.6). Catalysed by acetolactate synthase I/II/III large subunit: A0W34_11555; acetolactate synthase I/III small subunit: A0W34_11560.
  (R)-2,3-Dihydroxy-3-methylpentanoate => (S)-3-Methyl-2-oxopentanoic acid. (R)-2,3-Dihydroxy-3-methylpentanoate <=> (S)-3-Methyl-2-oxopentanoic acid + H2O (R05070, EC 4.2.1.9). Catalysed by dihydroxy-acid dehydratase: A0W34_24275.
  (R)-2-Methylmalate => 2-Methylmaleate. (R)-2-Methylmalate <=> 2-Methylmaleate + H2O (R03896, EC 4.2.1.35). Catalysed by 3-isopropylmalate/(R)-2-methylmalate dehydratase large subunit: A0W34_11620.
  2-Methylmaleate => D-erythro-3-Methylmalate. 2-Methylmaleate + H2O <=> D-erythro-3-Methylmalate (R03898, EC 4.2.1.35). Catalysed by 3-isopropylmalate/(R)-2-methylmalate dehydratase large subunit: A0W34_11620.
  D-erythro-3-Methylmalate => 2-Oxobutanoate. 2-Oxobutanoate + CO2 + NADH + H+ <=> D-erythro-3-Methylmalate + NAD+ (R00994, EC 1.1.1.85). Catalysed by 3-isopropylmalate dehydrogenase: A0W34_11575.

Modules complete in this genome:
  Valine/isoleucine biosynthesis, pyruvate => valine / 2-oxobutanoate => isoleucine (M00019)
  Isoleucine biosynthesis, threonine => 2-oxobutanoate => isoleucine (M00570)
  Leucine biosynthesis, 2-oxoisovalerate => 2-oxoisocaproate (M00432)
